One subsystem of IAI1 (AuReMe/MeneVal), a genome-scale metabolic model of an organism or community that the file does not name: 4 reactions and 5 genes.

- α-L-fucopyranose <=> L-fuculose in the cytosol. L-fucose isomerase, encoded by ECIAI1_2912.
- L-fuculose + ATP => H+ + L-fuculose 1-phosphate + ADP in the cytosol. L-fuculokinase, encoded by ECIAI1_2913.
- L-fuculose 1-phosphate => glycerone phosphate + (S)-lactaldehyde in the cytosol. L-fuculose-1-phosphate aldolase, encoded by (ECIAI1_2910) or (ECIAI1_2833).
- α-L-fucopyranose <=> β-L-fucopyranose in the cytosol. L-fucose mutarotase, encoded by ECIAI1_2914.

Genes: ECIAI1_2912, ECIAI1_2910, ECIAI1_2833, ECIAI1_2913, ECIAI1_2914

Subsystem: fucose degradation